Pseudomonas_E_qingdaonensis_S5_bc5_testmultiplegenomes (TheMEMOLab/SalmonMicrobialGenomeAtlas_SMGA): Citric acid cycle
Organism: an organism or community that the file does not name
21 reactions and 31 genes.

- Citrate <-> cis-Aconitate + Water in the cytosol. aconitase (half-reaction A, Citrate hydro-lyase) (EC 4.2.1.3), encoded by (Pseudomonas_E_qingdaonensis_S5_bc5__testmultiplegenomes.RAST.CDS.3192 or Pseudomonas_E_qingdaonensis_S5_bc5__testmultiplegenomes.RAST.CDS.3193) or (Pseudomonas_E_qingdaonensis_S5_bc5__testmultiplegenomes.RAST.CDS.1273 or Pseudomonas_E_qingdaonensis_S5_bc5__testmultiplegenomes.RAST.CDS.1275 or Pseudomonas_E_qingdaonensis_S5_bc5__testmultiplegenomes.RAST.CDS.1272).
- cis-Aconitate + Water <-> Isocitrate in the cytosol. aconitase (half-reaction B, Isocitrate hydro-lyase) (EC 4.2.1.3), encoded by (Pseudomonas_E_qingdaonensis_S5_bc5__testmultiplegenomes.RAST.CDS.3193 or Pseudomonas_E_qingdaonensis_S5_bc5__testmultiplegenomes.RAST.CDS.3192) or (Pseudomonas_E_qingdaonensis_S5_bc5__testmultiplegenomes.RAST.CDS.1275 or Pseudomonas_E_qingdaonensis_S5_bc5__testmultiplegenomes.RAST.CDS.1272 or Pseudomonas_E_qingdaonensis_S5_bc5__testmultiplegenomes.RAST.CDS.1273).
- Isocitrate -> glyoxylate + Succinate in the cytosol. Isocitrate lyase (EC 4.1.3.1), encoded by Pseudomonas_E_qingdaonensis_S5_bc5__testmultiplegenomes.RAST.CDS.2823.
- Flavin adenine dinucleotide oxidized + Succinate <-> Flavin adenine dinucleotide reduced + Fumarate in the cytosol. succinate dehydrogenase (EC 1.3.5.1), encoded by Pseudomonas_E_qingdaonensis_S5_bc5__testmultiplegenomes.RAST.CDS.1178 or Pseudomonas_E_qingdaonensis_S5_bc5__testmultiplegenomes.RAST.CDS.1177.
- Fumarate + Menaquinol 8 -> Menaquinone 8 + Succinate in the cytosol. fumarate reductase, encoded by Pseudomonas_E_qingdaonensis_S5_bc5__testmultiplegenomes.RAST.CDS.1178 and Pseudomonas_E_qingdaonensis_S5_bc5__testmultiplegenomes.RAST.CDS.1177.
- L-malate + Menaquinone 8 -> Menaquinol 8 + Oxaloacetate in the cytosol. Malate dehydrogenase (menaquinone 8 as acceptor), encoded by Pseudomonas_E_qingdaonensis_S5_bc5__testmultiplegenomes.RAST.CDS.1653 or Pseudomonas_E_qingdaonensis_S5_bc5__testmultiplegenomes.RAST.CDS.3181 or Pseudomonas_E_qingdaonensis_S5_bc5__testmultiplegenomes.RAST.CDS.1654 or Pseudomonas_E_qingdaonensis_S5_bc5__testmultiplegenomes.RAST.CDS.6263.
- L-malate + Nicotinamide adenine dinucleotide <-> proton + Nicotinamide adenine dinucleotide - reduced + Oxaloacetate in the cytosol. Malate Dehydrogenase (EC 1.1.1.299, 1.1.1.37), encoded by Pseudomonas_E_qingdaonensis_S5_bc5__testmultiplegenomes.RAST.CDS.1599.
- Citrate + Coenzyme A + proton <-> Acetyl-CoA + Water + Oxaloacetate in the cytosol. Oxaloacetate synthase, reversible, encoded by Pseudomonas_E_qingdaonensis_S5_bc5__testmultiplegenomes.RAST.CDS.1176.
- ATP + Oxaloacetate -> ADP + Carbon dioxide + Phosphoenolpyruvate in the cytosol. phosphoenolpyruvate carboxykinase (EC 4.1.1.49), encoded by Pseudomonas_E_qingdaonensis_S5_bc5__testmultiplegenomes.RAST.CDS.5565.
- Ubiquinone-8 + Succinate -> Fumarate + Ubiquinol-8 in the cytosol. succinate dehydrogenase (irreversible), encoded by (Pseudomonas_E_qingdaonensis_S5_bc5__testmultiplegenomes.RAST.CDS.1177 and Pseudomonas_E_qingdaonensis_S5_bc5__testmultiplegenomes.RAST.CDS.1178) or Pseudomonas_E_qingdaonensis_S5_bc5__testmultiplegenomes.RAST.CDS.1182 or (Pseudomonas_E_qingdaonensis_S5_bc5__testmultiplegenomes.RAST.CDS.1179 or Pseudomonas_E_qingdaonensis_S5_bc5__testmultiplegenomes.RAST.CDS.1181 or Pseudomonas_E_qingdaonensis_S5_bc5__testmultiplegenomes.RAST.CDS.1180).
- 2-Demethylmenaquinol 8 + Fumarate -> 2-Demethylmenaquinone 8 + Succinate in the cytosol. fumarate reductase (EC 1.3.99.1), encoded by Pseudomonas_E_qingdaonensis_S5_bc5__testmultiplegenomes.RAST.CDS.1177 and Pseudomonas_E_qingdaonensis_S5_bc5__testmultiplegenomes.RAST.CDS.1178.
- ATP + Coenzyme A + Succinate <-> ADP + hydrogenphosphate + Succinyl-CoA in the cytosol. succinyl-CoA synthetase (ADP-forming) (EC 6.2.1.5), encoded by Pseudomonas_E_qingdaonensis_S5_bc5__testmultiplegenomes.RAST.CDS.1188 and Pseudomonas_E_qingdaonensis_S5_bc5__testmultiplegenomes.RAST.CDS.1189.
- dihydrolipoamide + Succinyl-CoA -> S-Succinyldihydrolipoamide + Coenzyme A in the cytosol. succinyl-CoA:enzyme N6-(dihydrolipoyl)lysine S-succinyltransferase, irreversible, encoded by Pseudomonas_E_qingdaonensis_S5_bc5__testmultiplegenomes.RAST.CDS.1185 or Pseudomonas_E_qingdaonensis_S5_bc5__testmultiplegenomes.RAST.CDS.1184.
- 3-Carboxy-1-hydroxypropyl-ThPP + lipoamide <-> S-Succinyldihydrolipoamide + Thiamine diphosphate in the cytosol. 3-Carboxy-1-hydroxypropyl-ThPP:lipoamide, encoded by Pseudomonas_E_qingdaonensis_S5_bc5__testmultiplegenomes.RAST.CDS.1183.
- 2-Oxoglutarate + proton + Thiamine diphosphate -> 3-Carboxy-1-hydroxypropyl-ThPP + Carbon dioxide in the cytosol. 2-oxoglutarate dehydrogenase, encoded by Pseudomonas_E_qingdaonensis_S5_bc5__testmultiplegenomes.RAST.CDS.1183.
- Fumarate + Ubiquinol-8 -> Ubiquinone-8 + Succinate in the cytosol. fumarate reductase, no gene assigned.
- Fumarate + Water <-> L-malate in the cytosol. Fumarase (EC 4.2.1.2), encoded by (Pseudomonas_E_qingdaonensis_S5_bc5__testmultiplegenomes.RAST.CDS.207 or Pseudomonas_E_qingdaonensis_S5_bc5__testmultiplegenomes.RAST.CDS.3495) or (Pseudomonas_E_qingdaonensis_S5_bc5__testmultiplegenomes.RAST.CDS.3948 or Pseudomonas_E_qingdaonensis_S5_bc5__testmultiplegenomes.RAST.CDS.3947).
- Flavin adenine dinucleotide oxidized + L-malate -> Flavin adenine dinucleotide reduced + Oxaloacetate in the cytosol. (S)-Malate:FAD oxidoreductase, irreversible, encoded by Pseudomonas_E_qingdaonensis_S5_bc5__testmultiplegenomes.RAST.CDS.1653 or Pseudomonas_E_qingdaonensis_S5_bc5__testmultiplegenomes.RAST.CDS.1654 or Pseudomonas_E_qingdaonensis_S5_bc5__testmultiplegenomes.RAST.CDS.3181 or Pseudomonas_E_qingdaonensis_S5_bc5__testmultiplegenomes.RAST.CDS.6263.
- L-malate + Ubiquinone-8 -> Oxaloacetate + Ubiquinol-8 in the cytosol. Malate dehydrogenase (ubiquinone 8 as acceptor), encoded by Pseudomonas_E_qingdaonensis_S5_bc5__testmultiplegenomes.RAST.CDS.6263 or Pseudomonas_E_qingdaonensis_S5_bc5__testmultiplegenomes.RAST.CDS.1653 or Pseudomonas_E_qingdaonensis_S5_bc5__testmultiplegenomes.RAST.CDS.3181 or Pseudomonas_E_qingdaonensis_S5_bc5__testmultiplegenomes.RAST.CDS.1654.
- ATP + Bicarbonate + Pyruvate -> ADP + proton + Oxaloacetate + hydrogenphosphate in the cytosol. pyruvate carboxylase (EC 6.4.1.1), encoded by Pseudomonas_E_qingdaonensis_S5_bc5__testmultiplegenomes.RAST.CDS.5120 or (Pseudomonas_E_qingdaonensis_S5_bc5__testmultiplegenomes.RAST.CDS.5122 or Pseudomonas_E_qingdaonensis_S5_bc5__testmultiplegenomes.RAST.CDS.5121).
- Flavin adenine dinucleotide reduced + Ubiquinone-8 <-> Flavin adenine dinucleotide oxidized + Ubiquinol-8 in the cytosol. succinate dehyrdogenase, encoded by Pseudomonas_E_qingdaonensis_S5_bc5__testmultiplegenomes.RAST.CDS.1177 or Pseudomonas_E_qingdaonensis_S5_bc5__testmultiplegenomes.RAST.CDS.1178.